De Novo Triacylglycerol Biosynthesis TG(16:0/22:0/24:1(15Z)) (SMP0089448, PW090468)

Organism: Rattus norvegicus
Category: Metabolic

Description:
A triglyceride (TG, triacylglycerol, TAG, or triacylglyceride) is an ester derived from glycerol and three fatty acids. Triglycerides are the main constituents of body fat in humans and other animals, as well as vegetable fat. They are also present in the blood to enable the bidirectional transference of adipose fat and blood glucose from the liver, and are a major component of human skin oils (Wikipedia). De novo biosynthesis of triglycerides is also known as the phosphatidic acid pathway, and it is mainly associated with the liver and adipose tissue. All membrane-localized enzymes are coloured dark green in the image. First, dihydroxyacetone phosphate (or glycerone phosphate) from glycolysis is used by the cytosolic enzyme glycerol-3-phosphate dehydrogenase [NAD(+)] to synthesize sn-glycerol 3-phosphate. Second, the mitochondrial outer membrane enzyme glycerol-3-phosphate acyltransferase esterifies an acyl-group to the sn-1 position of sn-glycerol 3-phosphate to form 1-acyl-sn-glycerol 3-phosphate (lysophosphatidic acid or LPA). The next three steps are localized to the endoplasmic reticulum membrane. The enzyme 1-acyl-sn-glycerol-3-phosphate acyltransferase converts LPA into phosphatidic acid (1,2-diacyl-sn-glycerol 3-phosphate) by esterifying an acyl-group to the sn-2 position of the glycerol backbone. Next, magnesium-dependent phosphatidate phosphatase catalyzes the conversion of phosphatidic acid into diacylglycerol. Last, the enzyme diacylglycerol O-acyltransferase synthesizes triacylglycerol from diacylglycerol and a fatty acyl-CoA.

Reactions and transport:
1. NADH + Dihydroxyacetone phosphate + Hydrogen Ion => NAD + Glycerol 3-phosphate; catalysed by Glycerol-3-phosphate dehydrogenase [NAD(+)], cytoplasmic (Gpd1l)
2. Palmityl-CoA + Glycerol 3-phosphate => Coenzyme A + LPA(16:0/0:0); catalysed by Glycerol-3-phosphate acyltransferase 2, mitochondrial (Gpat2)
3. Transport: LPA(16:0/0:0) [Mitochondrial Outer Membrane] => LPA(16:0/0:0) [Endoplasmic Reticulum Membrane]
4. Docosanoyl-CoA + LPA(16:0/0:0) => Coenzyme A + PA(16:0/22:0); catalysed by 1-acylglycerol-3-phosphate O-acyltransferase 1
5. Water + PA(16:0/22:0) => DG(16:0/22:0/0:0) + Phosphate; catalysed by Lipin 2
6. Nervonoyl-CoA + DG(16:0/22:0/0:0) => Coenzyme A + TG(16:0/22:0/24:1(15Z)); catalysed by Diacylglycerol O-acyltransferase (Dgat1)

Linked pathways:
Glycolysis via Dihydroxyacetone phosphate

Proteins:
Glycerol-3-phosphate dehydrogenase [NAD(+)] (Gpd1l, D3ZAP9); Glycerol-3-phosphate acyltransferase 2, mitochondrial (Gpat2, D3ZI76); 1-acylglycerol-3-phosphate O-acyltransferase 1; Lipin 2; Diacylglycerol O-acyltransferase 1 (Dgat1, Q9ERM3)

Metabolites:
Coenzyme A; DG(16:0/22:0/0:0); Dihydroxyacetone phosphate; Docosanoyl-CoA; Glycerol 3-phosphate; Hydrogen Ion; LPA(16:0/0:0); NAD; NADH; Nervonoyl-CoA; PA(16:0/22:0); Palmityl-CoA; Phosphate; TG(16:0/22:0/24:1(15Z)); Water